Cardiolipin Biosynthesis CL(16:0/18:1(11Z)/16:0/22:6(4Z,7Z,10Z,13Z,16Z,19Z)) (SMP0027154, PW028031)

Organism: Homo sapiens
Category: Metabolic

Description:
Cardiolipin (CL) is an important component of the inner mitochondrial membrane where it constitutes about 20% of the total lipid composition. It is essential for the optimal function of numerous enzymes that are involved in mitochondrial energy metabolism. (Wikipedia) Cardiolipin biosynthesis occurs mainly in the mitochondria, but there also exists an alternative synthesis route for CDP-diacylglycerol that takes place in the endoplasmic reticulum. This second route may supplement this pathway. All membrane-localized enzymes are coloured dark green in the image. First, dihydroxyacetone phosphate (or glycerone phosphate) from glycolysis is used by the cytosolic enzyme glycerol-3-phosphate dehydrogenase [NAD(+)] to synthesize sn-glycerol 3-phosphate. Second, the mitochondrial outer membrane enzyme glycerol-3-phosphate acyltransferase esterifies an acyl-group to the sn-1 position of sn-glycerol 3-phosphate to form 1-acyl-sn-glycerol 3-phosphate (lysophosphatidic acid or LPA). Third, the enzyme 1-acyl-sn-glycerol-3-phosphate acyltransferase converts LPA into phosphatidic acid (PA or 1,2-diacyl-sn-glycerol 3-phosphate) by esterifying an acyl-group to the sn-2 position of the glycerol backbone. PA is then transferred to the inner mitochondrial membrane to continue cardiolipin synthesis. Fourth, magnesium-dependent phosphatidate cytidylyltransferase catalyzes the conversion of PA into CDP-diacylglycerol. Fifth, CDP-diacylglycerol--glycerol-3-phosphate 3-phosphatidyltransferase synthesizes phosphatidylglycerophosphate (PGP). Sixth, phosphatidylglycerophosphatase and protein-tyrosine phosphatase dephosphorylates PGP to form phosphatidylglycerol (PG). Last, cardiolipin synthase catalyzes the synthesis of cardiolipin by transferring a phosphatidyl group from a second CDP-diacylglycerol to PG. It requires a divalent metal cation cofactor.

Proteins:
Phosphatidate cytidylyltransferase 2 (CDS2, O95674); Cardiolipin synthase (CRLS1, Q9UJA2); CDP-diacylglycerol--glycerol-3-phosphate 3-phosphatidyltransferase, mitochondrial (PGS1, Q32NB8); Glycerol-3-phosphate acyltransferase 1, mitochondrial (GPAM, Q9HCL2); Glycerol-3-phosphate dehydrogenase [NAD(+)], cytoplasmic (GPD1, P21695); Phosphatidylglycerophosphatase and protein-tyrosine phosphatase 1 (PTPMT1, Q8WUK0); 1-acyl-sn-glycerol-3-phosphate acyltransferase epsilon (AGPAT5, Q9NUQ2)

Metabolites:
CDP-DG(16:0/18:1(11Z)); CDP-DG(16:0/22:6(4Z,7Z,10Z,13Z,16Z,19Z)); CL(16:0/18:1(11Z)/16:0/22:6(4Z,7Z,10Z,13Z,16Z,19Z)); Coenzyme A; Cytidine monophosphate; Cytidine triphosphate; Dihydroxyacetone phosphate; Glycerol 3-phosphate; Hydrogen Ion; LPA(16:0/0:0); NAD; NADH; PA(16:0/18:1(11Z)); PG(16:0/18:1(11Z)); PGP(16:0/18:1(11Z)); Palmityl-CoA; Phosphate; Pyrophosphate; Water; cis-Vaccenoyl-CoA

Steps:
1. NADH + Dihydroxyacetone phosphate + Hydrogen Ion => NAD + Glycerol 3-phosphate; catalyst: Glycerol-3-phosphate dehydrogenase [NAD(+)], cytoplasmic (GPD1)
2. Palmityl-CoA + Glycerol 3-phosphate => Coenzyme A + LPA(16:0/0:0); catalyst: Glycerol-3-phosphate acyltransferase 1, mitochondrial (GPAM)
3. LPA(16:0/0:0) + cis-Vaccenoyl-CoA => Coenzyme A + PA(16:0/18:1(11Z)); catalyst: 1-acyl-sn-glycerol-3-phosphate acyltransferase epsilon (AGPAT5)
4. Cytidine triphosphate + PA(16:0/18:1(11Z)) => CDP-DG(16:0/18:1(11Z)) + Pyrophosphate; catalyst: Phosphatidate cytidylyltransferase 2 (CDS2); EC 2.7.7.41
5. CDP-DG(16:0/18:1(11Z)) + Glycerol 3-phosphate => Cytidine monophosphate + PGP(16:0/18:1(11Z)); catalyst: CDP-diacylglycerol--glycerol-3-phosphate 3-phosphatidyltransferase, mitochondrial (PGS1); EC 2.7.8.5
6. Water + PGP(16:0/18:1(11Z)) => PG(16:0/18:1(11Z)) + Phosphate; catalyst: Phosphatidylglycerophosphatase and protein-tyrosine phosphatase 1 (PTPMT1)
7. CDP-DG(16:0/22:6(4Z,7Z,10Z,13Z,16Z,19Z)) + PG(16:0/18:1(11Z)) => Cytidine monophosphate + CL(16:0/18:1(11Z)/16:0/22:6(4Z,7Z,10Z,13Z,16Z,19Z)); catalyst: Cardiolipin synthase (CRLS1)

Linked pathways:
Glycolysis via Dihydroxyacetone phosphate

References:
PMID 16678169, PMID 21173190, PMID 22409430, PMID 18238778, PMID 16460752, PMID 24549054, PMID 7772607, PMID 14702039, PMID 17974005